Vitamin B12 metabolism in Pseudomonas fluorescens R124
Subsystem of AGORA2 Pseudomonas fluorescens R124, a genome-scale metabolic model of Pseudomonas fluorescens R124, version 2.01. It holds 33 reactions and 28 genes.
Reactions are grouped by the subsystem they have in other AGORA2 strains.

- ATP + Cobinamide + H+ <=> Adenosyl cobinamide + triphosphate(5-) in the cytoplasm. Cobinamide adenyltransferase (EC 2.5.1.17), encoded by I1A_RS08180. MetaNetX MNXR81868.
- Adenosyl cobinamide + ATP => Adenosyl cobinamide phosphate + ADP + H+ in the cytoplasm. Adenosyl cobinamide kinase (EC 2.7.1.156), encoded by I1A_RS08210. MetaNetX MNXR81559.
- Adenosyl cobinamide phosphate + GTP + H+ => Adenosine-GDP-cobinamide + Diphosphate in the cytoplasm. Adenosyl cobinamide phosphate guanyltransferase (EC 2.7.1.156), encoded by 743713.3.1650_35.peg. MetaNetX MNXR356.
- Adenosine-GDP-cobinamide + N1-(alpha-D-ribosyl)-5,6-dimethylbenzimidazole => Adenosylcobalamin + GMP + H+ in the cytoplasm. Adenosylcobalamin 5-phosphate synthase (EC 3.1.3.73), encoded by 743713.3.1653_38.peg. MetaNetX MNXR81563.
- Adenosyl cobinamide + GTP => Adenosyl cobinamide phosphate + GDP + H+ in the cytoplasm. Adenosyl cobinamide kinase (GTP) (EC 2.7.1.156), encoded by I1A_RS08210. MetaNetX MNXR85460.
- S-Adenosyl-L-methionine + cobalt-precorrin 3 => S-Adenosyl-L-homocysteine + cobalt-precorrin 4 in the cytoplasm. precorrin-3B C17-methyltransferase (EC 2.1.1.131), encoded by 743713.3.3028_8.peg or 743713.3.599_7_8.peg or 743713.3.599_7_8.peg. MetaNetX MNXR68567.
- S-Adenosyl-L-methionine + Precorrin 1 <=> S-Adenosyl-L-homocysteine + dihydrosirohydrochlorin in the cytoplasm. S adenosyl L methionine precorrin 1 C methyltransferase, encoded by I1A_RS10435. MetaNetX MNXR6043.
- S-Adenosyl-L-methionine + Uroporphyrinogen III <=> S-Adenosyl-L-homocysteine + H+ + Precorrin 1 in the cytoplasm. S adenosyl L methionine uroporphyrinogen III C methyltransferase, encoded by I1A_RS10435. MetaNetX MNXR5475.
- S-Adenosyl-L-methionine + dihydrosirohydrochlorin => S-Adenosyl-L-homocysteine + H+ + Precorrin 3 A in the cytoplasm. precorrin-2 C20-methyltransferase (EC 2.1.1.130), encoded by 743713.3.598.peg. MetaNetX MNXR4115.
- H+ + 0.5 O2 + Precorrin 3 A => Precorrin 3B in the cytoplasm. Cobalamin biosynthesis protein CobG (EC 1.14.13.83), encoded by 743713.3.596_40.peg. MetaNetX MNXR84093.
- S-Adenosyl-L-methionine + Precorrin 3B => S-Adenosyl-L-homocysteine + 3 H+ + Precorrin 4 in the cytoplasm. precorrin-3B C17-methyltransferase (EC 2.1.1.131), encoded by 743713.3.3028_8.peg or 743713.3.599_7_8.peg or 743713.3.599_7_8.peg. MetaNetX MNXR4114.
- S-Adenosyl-L-methionine + Precorrin 4 => S-Adenosyl-L-homocysteine + H+ + Precorrin 5 in the cytoplasm. precorrin-4 C11-methyltransferase (EC 2.1.1.133), encoded by 743713.3.3029.peg. MetaNetX MNXR4113.
- S-Adenosyl-L-methionine + H2O + Precorrin 5 => Acetate + S-Adenosyl-L-homocysteine + H+ + Precorrin 6A in the cytoplasm. Precorrin 5 <=> Precorrin 6X (EC 2.1.1.152), encoded by 743713.3.3430.peg. MetaNetX MNXR4564.
- H+ + NADPH + Precorrin 6A => NADP+ + Precorrin 6B in the cytoplasm. precorrin-6A reductase (EC 1.3.1.54), encoded by 743713.3.592_16.peg. MetaNetX MNXR83575.
- 2 S-Adenosyl-L-methionine + Precorrin 6B => 2 S-Adenosyl-L-homocysteine + CO2 + 2 H+ + Precorrin 8 in the cytoplasm. precorrin-6Y C5,15-methyltransferase (decarboxylating) (EC 2.1.1.132), encoded by 743713.3.594_22_18.peg. MetaNetX MNXR82040.
- H+ + Precorrin 8 => Hydrogenobyrinate in the cytoplasm. precorrin-8X methylmutase (EC 5.4.1.2), encoded by 743713.3.597_25.peg. MetaNetX MNXR83577.
- 2 ATP + 2 L-glutamine + H2O + Hydrogenobyrinate => 2 ADP + 2 L-glutamate + H+ + Hydrogenobyrinate a,c diamide + Diphosphate in the cytoplasm. Hydrogenobyrinate  <=> Hydrogenobyrinate a,c diamide (EC 6.3.5.9, 6.3.5.11), encoded by 743713.3.1645_28.peg. MetaNetX MNXR69835.
- ATP + Co2+ + H2O + Hydrogenobyrinate a,c diamide => ADP + Cob(II)yrinate a,c diamide + 3 H+ + phosphate in the cytoplasm. cobaltochelatase (EC 6.6.1.2), encoded by 743713.3.3021_47.peg or 743713.3.3022_48.peg or 743713.3.3024_49.peg. MetaNetX MNXR82024.
- 2 Cob(II)yrinate a,c diamide + NADH => 2 Cob(I)yrinate a,c diamide + H+ + NAD+ in the cytoplasm. cob(II)yrinic acid a,c-diamide reductase (EC 1.16.8.1), encoded by I1A_RS08190. MetaNetX MNXR71302.
- ATP + Cob(I)yrinate a,c diamide + H+ => Adenosyl cobyrinate diamide + triphosphate(5-) in the cytoplasm. cob(I)yrinic acid a,c-diamide adenosyltransferase (EC 2.5.1.17), encoded by 743713.3.1644_29.peg or 743713.3.4192_30.peg. MetaNetX MNXR82082.
- Adenosyl cobyrinate diamide + 4 ATP + 4 L-glutamine + 4 H2O => adenosyl-cobyric acid + 4 ADP + 4 L-glutamate + 4 H+ + 4 phosphate in the cytoplasm. adenosylcobyric acid synthase (glutamine-hydrolysing) (EC 6.3.5.10), encoded by 743713.3.1649.peg. MetaNetX MNXR81554.
- adenosyl-cobyric acid + D-1-Aminopropan-2-ol O-phosphate + ATP => Adenosyl cobinamide phosphate + ADP + H+ + phosphate in the cytoplasm. adenosylcobinamide-phosphate synthase (EC 6.3.1.10), encoded by 743713.3.1647_33.peg. MetaNetX MNXR469.
- dihydrosirohydrochlorin + NAD+ => H+ + NADH + sirohydrochlorin in the cytoplasm. sirohydrochlorin dehydrogenase (NAD) (EC 1.3.1.76, 2.1.1.107), encoded by 743713.3.2102_1_2.peg or 743713.3.2102_1_2.peg. MetaNetX MNXR69898.
- Fe2+ + sirohydrochlorin => 3 H+ + Siroheme in the cytoplasm. sirohydrochlorin ferrochelatase (EC 2.1.1.107, 1.3.1.76, 4.99.1.4), encoded by I1A_RS10435. MetaNetX MNXR69900.
- S-Adenosyl-L-methionine + Cobalt-precorrin-5b => S-Adenosyl-L-homocysteine + cobalt-precorrin 6 in the cytoplasm. Precorrin-5 C1-methyltransferase, step 2, encoded by 743713.3.593_14.peg. MetaNetX MNXR71638.
- cobalt-precorrin 6 + H+ + NADPH => cobalt-dihydro-precorrin 6 + NADP+ in the cytoplasm. precorrin-6A reductase (EC 1.3.1.54), encoded by 743713.3.592_16.peg. MetaNetX MNXR82030.
- 2 S-Adenosyl-L-methionine + cobalt-dihydro-precorrin 6 => 2 S-Adenosyl-L-homocysteine + CO2 + cobalt-precorrin 8 + H+ in the cytoplasm. precorrin-6Y C5,15-methyltransferase (decarboxylating) (EC 2.1.1.132), encoded by 743713.3.594_22_18.peg. MetaNetX MNXR71639.
- cobalt-precorrin 8 <=> Cobyrinate in the cytoplasm. precorrin-8X methylmutase (EC 5.4.1.2), encoded by 743713.3.597_25.peg. MetaNetX MNXR82041.
- 2 ATP + Cobyrinate + 2 L-glutamine + H2O => 2 ADP + Cob(II)yrinate a,c diamide + 2 L-glutamate + H+ + Diphosphate in the cytoplasm. Cob(II)yrinate a,c-diamide synthase (glutamine-hydrolysing) (EC 6.3.1.-), encoded by 743713.3.1645_28.peg. MetaNetX MNXR82083.
- 2 S-Adenosyl-L-methionine + Coproporphyrinogen III => 2 CO2 + 2 5-Deoxyadenosine + 2 L-methionine + Protoporphyrinogen IX in the cytoplasm. Oxygen Independent coproporphyrinogen-III oxidase (EC 1.3.99.22), encoded by I1A_RS09045. MetaNetX MNXR1273.
- 3 Fumarate + Protoporphyrinogen IX => Protoporphyrin + 3 Succinate in the cytoplasm. protoporphyrinogen oxidase (anaerobic) (EC 1.3.3.4), no gene assigned. MetaNetX MNXR69778.
- N1-(5-Phospho-alpha-D-ribosyl)-5,6-dimethylbenzimidazole + H2O => phosphate + N1-(alpha-D-ribosyl)-5,6-dimethylbenzimidazole in the cytoplasm. alpha-ribazole 5-phosphate phosphatase (EC 3.1.3.-), encoded by I1A_RS08220. MetaNetX MNXR4671.
- H+ + L-Threonine O-3-phosphate => D-1-Aminopropan-2-ol O-phosphate + CO2 in the cytoplasm. threonine-phosphate decarboxylase (EC 4.1.1.81), encoded by 743713.3.1648.peg. MetaNetX MNXR5061.

Genes: 743713.3.1650_35.peg, 743713.3.1647_33.peg, 743713.3.1649.peg, I1A_RS08210, 743713.3.1653_38.peg, I1A_RS08180, 743713.3.3021_47.peg, 743713.3.3022_48.peg, 743713.3.3024_49.peg, 743713.3.3028_8.peg, 743713.3.599_7_8.peg, 743713.3.593_14.peg, 743713.3.594_22_18.peg, 743713.3.592_16.peg, 743713.3.597_25.peg, I1A_RS09045, 743713.3.1644_29.peg, 743713.3.4192_30.peg, I1A_RS08190, 743713.3.1645_28.peg, I1A_RS10435, 743713.3.3029.peg, 743713.3.598.peg, 743713.3.596_40.peg, 743713.3.3430.peg, I1A_RS08220, 743713.3.2102_1_2.peg, 743713.3.1648.peg